One subsystem of Leptolyngbya_sp.O-77 (paromita98/RECONSTRUCTION-OF-GENOME-SCALE-METABOLIC-MODEL), a genome-scale metabolic model of an organism or community that the file does not name: 23 reactions and 10 genes.

reaction | equation | compartment | EC | gene rule | PMID
2,5-dioxopentanoate:NADP+ 5-oxidoreductase | H2O + NADP + 2,5-Dioxopentanoate ⇌ 2 H+ + 2-Oxoglutarate + NADPH | cytosol | 1.2.1.26 | NZ_AP017367_1_1610147_1608759 or NZ_AP017367_1_2937659_2939098 or NZ_AP017367_1_3377048_3378463 or NZ_AP017367_1_3406301_3404772 or NZ_AP017367_1_834829_833447 | -
Acetaldehyde:NAD+ oxidoreductase | H2O + NAD + Acetaldehyde → 2 H+ + NADH + Acetate | cytosol | 1.2.1.5 | NZ_AP017367_1_1610147_1608759 or NZ_AP017367_1_2937653_2939086 or NZ_AP017367_1_3377051_3378466 or NZ_AP017367_1_3406301_3404772 or NZ_AP017367_1_834829_833447 | -
3-aminopropanal:NAD+ oxidoreductase | 2 H+ + NADH + beta-Alanine ⇌ H2O + NAD + 3-Aminopropanal | cytosol | 1.2.1.5 | NZ_AP017367_1_1610147_1608759 or NZ_AP017367_1_2937653_2939086 or NZ_AP017367_1_3377051_3378466 or NZ_AP017367_1_3406301_3404772 or NZ_AP017367_1_834844_833453 | -
D-Glyceraldehyde:NAD+ oxidoreductase | H2O + NAD + D-Glyceraldehyde → 2 H+ + NADH + Glycerate | cytosol | 1.2.1.3, 1.1.1.70 | NZ_AP017367_1_1610147_1608759 or NZ_AP017367_1_2937653_2939086 or NZ_AP017367_1_3377048_3378463 or NZ_AP017367_1_3406301_3404772 or NZ_AP017367_1_834829_833447 | -
4-Aminobutyraldehyde:NAD+ oxidoreductase | H2O + NADP + 4-Aminobutanal → 2 H+ + NADPH + GABA | cytosol | 1.2.1.3, 1.1.1.70 | NZ_AP017367_1_1610147_1608759 or NZ_AP017367_1_2937653_2939086 or NZ_AP017367_1_3377048_3378463 or NZ_AP017367_1_3406301_3404772 or NZ_AP017367_1_834829_833447 | -
4-aminobutanal:NAD+ 1-oxidoreductase | H2O + NAD + 4-Aminobutanal → 2 H+ + NADH + GABA | cytosol | 1.2.1.19, 1.5.1.35 | NZ_AP017367_1_1610147_1608759 or NZ_AP017367_1_2937653_2939086 or NZ_AP017367_1_3377048_3378463 or NZ_AP017367_1_3406301_3404772 or NZ_AP017367_1_834844_833453 | -
Indole-3-acetaldehyde:NAD+ oxidoreductase | H2O + NAD + Indoleacetaldehyde ⇌ 2 H+ + NADH + Indoleacetate | cytosol | 1.2.1.3, 1.1.1.70 | NZ_AP017367_1_1610147_1608759 or NZ_AP017367_1_2937653_2939086 or NZ_AP017367_1_3377048_3378463 or NZ_AP017367_1_3406301_3404772 or NZ_AP017367_1_834829_833447 | -
2-Propyn-1-al:NAD+ oxidoreductase | H2O + NAD + 2-Propyn-1-al ⇌ 2 H+ + NADH + Propynoate | cytosol | 1.2.1.3, 1.1.1.70 | NZ_AP017367_1_1610147_1608759 or NZ_AP017367_1_2937653_2939086 or NZ_AP017367_1_3377048_3378463 or NZ_AP017367_1_3406301_3404772 or NZ_AP017367_1_834829_833447 | -
D-Glucuronolactone:NAD+ oxidoreductase | 2 H2O + NAD + Glucurone → 3 H+ + NADH + D-Glucarate | cytosol | 1.2.1.3, 1.1.1.70 | NZ_AP017367_1_1610147_1608759 or NZ_AP017367_1_2937653_2939086 or NZ_AP017367_1_3377048_3378463 or NZ_AP017367_1_3406301_3404772 or NZ_AP017367_1_834829_833447 | -
4-Trimethylammoniobutanal:NAD+ 1-oxidoreductase | H2O + NAD + 4-Trimethylammoniobutanal ⇌ 2 H+ + NADH + gamma-butyrobetaine | cytosol | 1.2.1.47 | NZ_AP017367_1_1610186_1608744 or NZ_AP017367_1_2937653_2939086 or NZ_AP017367_1_3377036_3378457 or NZ_AP017367_1_3406301_3404772 or NZ_AP017367_1_834829_833447 | -
3,4-Dihydroxyphenylacetaldehyde:NAD+ oxidoreductase | H2O + NAD + Protocatechuatealdehyde ⇌ 2 H+ + NADH + Homoprotocatechuate | cytosol | 1.2.1.5 | NZ_AP017367_1_1610147_1608759 or NZ_AP017367_1_2937653_2939086 or NZ_AP017367_1_3377051_3378466 or NZ_AP017367_1_3406301_3404772 or NZ_AP017367_1_834844_833453 | -
(S)-Methylmalonate semialdehyde:NAD+ oxidoreductase | H2O + NAD + 3-Oxo-2-methylpropanoate ⇌ 2 H+ + NADH + Methylmalonate | cytosol | 1.2.1.3, 1.1.1.70 | NZ_AP017367_1_1610147_1608759 or NZ_AP017367_1_2937653_2939086 or NZ_AP017367_1_3377048_3378463 or NZ_AP017367_1_3406301_3404772 or NZ_AP017367_1_834829_833447 | -
Imidazole acetaldehyde:NAD+ oxidoreductase | H2O + NAD + Imidazole acetaldehyde ⇌ 2 H+ + NADH + 4-Imidazoleacetate | cytosol | 1.2.1.3, 1.1.1.70 | NZ_AP017367_1_1610147_1608759 or NZ_AP017367_1_2937653_2939086 or NZ_AP017367_1_3377048_3378463 or NZ_AP017367_1_3406301_3404772 or NZ_AP017367_1_834829_833447 | -
3alpha,7alpha-Dihydroxy-5beta-cholestan-26-al:NAD+ oxidoreductase | H2O + NAD + 3alpha,7alpha-Dihydroxy-5beta-cholestan-26-al ⇌ 2 H+ + NADH + 3alpha,7alpha-Dihydroxy-5beta-cholestanate | cytosol | 1.2.1.3, 1.1.1.70 | NZ_AP017367_1_1610147_1608759 or NZ_AP017367_1_2937653_2939086 or NZ_AP017367_1_3377048_3378463 or NZ_AP017367_1_3406301_3404772 or NZ_AP017367_1_834829_833447 | -
3,4-Dihydroxymandelaldehyde:NAD+ oxidoreductase | H2O + NAD + 3,4-Dihydroxymandelaldehyde ⇌ 2 H+ + NADH + Dihydroxymandelic acid | cytosol | 1.2.1.5 | NZ_AP017367_1_1610147_1608759 or NZ_AP017367_1_2937653_2939086 or NZ_AP017367_1_3377051_3378466 or NZ_AP017367_1_3406301_3404772 or NZ_AP017367_1_834829_833447 | -
3-Methoxy-4-hydroxyphenylglycolaldehyde:NAD+ oxidoreductase | H2O + NAD + 3-Methoxy-4-hydroxyphenylglycolaldehyde ⇌ 2 H+ + NADH + Vanillylmandelic acid | cytosol | 1.2.1.5 | NZ_AP017367_1_1610147_1608759 or NZ_AP017367_1_2937653_2939086 or NZ_AP017367_1_3377051_3378466 or NZ_AP017367_1_3406301_3404772 or NZ_AP017367_1_834829_833447 | -
5-Hydroxyindoleacetaldehyde:NAD+ oxidoreductase | H2O + NAD + 5-Hydroxyindoleacetaldehyde ⇌ 2 H+ + NADH + 5-Hydroxyindoleacetate | cytosol | 1.2.1.3, 1.1.1.70 | NZ_AP017367_1_1610147_1608759 or NZ_AP017367_1_2937653_2939086 or NZ_AP017367_1_3377048_3378463 or NZ_AP017367_1_3406301_3404772 or NZ_AP017367_1_834829_833447 | -
N4-Acetylaminobutanal:NAD+ oxidoreductase | H2O + NAD + N4-Acetylaminobutanal ⇌ 2 H+ + NADH + 4-Acetamidobutanoate | cytosol | 1.2.1.3, 1.1.1.70 | NZ_AP017367_1_1610147_1608759 or NZ_AP017367_1_2937653_2939086 or NZ_AP017367_1_3377048_3378463 or NZ_AP017367_1_3406301_3404772 or NZ_AP017367_1_834829_833447 | -
Chloroacetaldehyde:NAD+ oxidoreductase | H2O + NAD + 2-Chloroethanal ⇌ 2 H+ + NADH + Chloroacetic acid | cytosol | 1.2.1.3, 1.1.1.70 | NZ_AP017367_1_1610147_1608759 or NZ_AP017367_1_2937653_2939086 or NZ_AP017367_1_3377048_3378463 or NZ_AP017367_1_3406301_3404772 or NZ_AP017367_1_834829_833447 | -
Aldehyde:NAD+ oxidoreductase | H2O + NAD + Perillaldehyde ⇌ 2 H+ + NADH + Perillic acid | cytosol | 1.2.1.3, 1.1.1.70 | NZ_AP017367_1_1610147_1608759 or NZ_AP017367_1_2937653_2939086 or NZ_AP017367_1_3377048_3378463 or NZ_AP017367_1_3406301_3404772 or NZ_AP017367_1_834829_833447 | -
1-octanal dehydrogenase (NAD+) | H2O + NAD + octanal ⇌ 2 H+ + NADH + octanoate | cytosol | 1.2.1.3, 1.1.1.70 | NZ_AP017367_1_1610147_1608759 or NZ_AP017367_1_2937653_2939086 or NZ_AP017367_1_3377048_3378463 or NZ_AP017367_1_3406301_3404772 or NZ_AP017367_1_834829_833447 | -
fatty aldehyde dehydrogenase | H2O + NAD + 1-Octanal ⇌ 2 H+ + NADH + octanoate | cytosol | 1.2.1.3, 1.1.1.70 | NZ_AP017367_1_1610147_1608759 or NZ_AP017367_1_2937653_2939086 or NZ_AP017367_1_3377048_3378463 or NZ_AP017367_1_3406301_3404772 or NZ_AP017367_1_834829_833447 | -
3-Butyn-1-al:NAD+ oxidoreductase | H2O + NAD + 3-Butyn-1-al ⇌ 2 H+ + NADH + 3-Butynoate | cytosol | 1.2.1.3, 1.1.1.70 | NZ_AP017367_1_1610147_1608759 or NZ_AP017367_1_2937653_2939086 or NZ_AP017367_1_3377048_3378463 or NZ_AP017367_1_3406301_3404772 or NZ_AP017367_1_834829_833447 | -

Subsystem: hypotaurine degradation